1163742.3 (emmamglass/PATHGENN): Folate biosynthesis
Organism: Helicobacter pylori PeCan18
16 reactions and 15 genes.
The model file names no subsystems; reactions are grouped by the subsystem or pathway that their identifiers have in BiGG, VMH, KEGG or MetaCyc, so a group may be only a fragment of its pathway.
Gene identifiers with a prefix, such as hca:HPPC18_07050, appear to be sequence matches in KEGG and can belong to other species.

reaction | equation | compartment | EC | gene rule | PMID
Dihydroneopterin Aldolase | Dihydroneopterin ⇌ Glycolaldehyde + 6-hydroxymethyl dihydropterin | cytosol | 4.1.2.25 | hca:HPPC18_07050 | -
2-amino-4-hydroxy-6-hydroxymethyldihydropteridine diphosphokinase | ATP + 6-hydroxymethyl dihydropterin ⇌ 2-Amino-4-hydroxy-6-hydroxymethyl-7-8-dihydropteridinediphosphate + AMP + 2 H+ | cytosol | 2.7.6.3 | hca:HPPC18_02045 | -
(2-amino-4-hydroxy-7,8-dihydropteridin-6-yl)methyl-diphosphate:4-aminobenzoate 2-amino-4-hydroxydihydropteridine-6-methenyltransferase | ABEE + 2-Amino-4-hydroxy-6-hydroxymethyl-7-8-dihydropteridinediphosphate → PPi + Dihydropteroate | cytosol | 2.5.1.15 | hca:HPPC18_06130 | -
7,8-dihydrofolate synthetase | Dihydropteroate + ATP + L-Glutamate → Dihydrofolate + ADP + Phosphate + H+ | cytosol | 6.3.2.12, 6.3.2.17 | hca:HPPC18_07755 | -
2-Amino-4-hydroxy-6-hydroxymethyl-7,8-dihydropteridine:4- | ABEE + 6-hydroxymethyl dihydropterin ⇌ H2O + Dihydropteroate | cytosol | 2.5.1.15 | hca:HPPC18_06130 | -
Gtp 8,9-Hydrolase | H2O + GTP → Formamidopyrimidine nucleoside triphosphate + H+ | cytosol | 3.5.4.16 | hca:HPPC18_04560 or hca:HPPC18_04725 or wsu:WS2117 | -
Formamidopyrimidine Nucleoside Triphosphate Amidohydrolase | H2O + Formamidopyrimidine nucleoside triphosphate ⇌ 2,5-Diaminopyrimidine nucleoside triphosphate + Formate + H+ | cytosol | 3.5.4.16 | hca:HPPC18_04560 or hca:HPPC18_04725 or wsu:WS2117 | -
2,5-Diaminopyrimidine Nucleoside Triphosphate Mutase | 2,5-Diaminopyrimidine nucleoside triphosphate ⇌ 2,5-Diamino-6-(5'-triphosphoryl-3',4'-trihydroxy-2'-oxopentyl)- amino-4-oxopyrimidine | cytosol | 3.5.4.16 | hca:HPPC18_04560 or hca:HPPC18_04725 or wsu:WS2117 | -
2-Amino-4-Hydroxy-6-(Erythro-1,2,3-Trihydroxypropyl) Dihydropteridine Triphosphate Hydrolase | 2,5-Diamino-6-(5'-triphosphoryl-3',4'-trihydroxy-2'-oxopentyl)- amino-4-oxopyrimidine → 7,8-Dihydroneopterin 3'-triphosphate + H2O | cytosol | 3.5.4.16 | hca:HPPC18_04560 or hca:HPPC18_04725 or wsu:WS2117 | -
Dihydroneopterin triphosphate pyrophosphatase | H2O + 7,8-Dihydroneopterin 3'-triphosphate → Dihydroneopterin phosphate + PPi + H+ | cytosol | 3.6.1.-, 3.6.1.67 | rev:HUE57_15185 | -
2-Amino-4-Hydroxy-6-(Erythro-1,2,3-Trihydroxypropyl) Dihydropteridine Triphosphate Lyase | 7,8-Dihydroneopterin 3'-triphosphate ⇌ Triphosphate + 6-Pyruvoyltetrahydropterin | cytosol | 4.2.3.12 | hca:HPPC18_04580 or hpye:HPOKI154_00385 | -
7,8-Dihydroneopterin 3'-Triphosphate Acetaldehyde-Lyase (6-Carboxy-5,6,7,8-Tetrahydropterin And Triphosphate-Forming) | H2O + 7,8-Dihydroneopterin 3'-triphosphate ⇌ 2-amino-4-oxo-3,4,5,6,7,8-hexahydropteridine-6-carboxylate + H+ + Acetaldehyde + Triphosphate | cytosol | 4.1.2.50 | hca:HPPC18_04580 or hpye:HPOKI154_00385 | -
Molybdenum Cofactor Biosynthesis Protein 1 | H2O + GTP → 8-amino-2,12,12-trihydroxy-4,4a,5a,6,9,10,11,11a,12,12a-decahydro-[1,3,2]dioxaphosphinino[4',5':5,6]pyrano[3,2-g]pteridine 2-oxide + PPi + H+ | cytosol | 4.1.99.18 | hca:HPPC18_03800 or pfu:PF0090 | -
Aminodeoxychorismate Synthase | Chorismate + L-Glutamine ⇌ ADC + L-Glutamate | cytosol | 2.6.1.85 | heg:HPGAM_01640 or hps:HPSH_01520 | -
Aminodeoxychorismate Lyase | ADC → ABEE + Pyruvate + H+ | cytosol | 4.1.3.38 | heg:HPGAM_01640 or hps:HPSH_01520 | -
7-carboxy-7-carbaguanine:ammonia ligase (ADP-forming) | 2-amino-4-oxo-4,7-dihydro-3H-pyrrolo[2,3-d]pyrimidine-5-carboxylate + ATP + NH3 → 7-Cyano-7-deazaguanine + H2O + ADP + Phosphate + H+ | cytosol | 6.3.4.20 | hca:HPPC18_03080 | -